Porphyrin and chlorophyll metabolism in Lacticaseibacillus paracasei subsp. paracasei
Subsystem of Lactobacillus paracasei subsp. paracasei CNCM I-4649 (Tjmoutinho/Lactobacillus), a genome-scale metabolic model of Lacticaseibacillus paracasei subsp. paracasei. It holds 14 reactions and 3 genes.
The model file names no subsystems; reactions are grouped by the subsystem or pathway that their identifiers have in BiGG, VMH, KEGG or MetaCyc, so a group may be only a fragment of its pathway.

1. L-Glutamate:tRNA(Glu) ligase (AMP-forming) (rxn06937_c), EC 6.1.1.17, 6.1.1.24
   ATP + L-Glutamate + tRNA-Glu => PPi + AMP + H+ + L-Glutamyl-tRNA-Glu  (cytosol)
   Genes: 1256211_._3_._peg_._1104

2. Coproporphyrinogen:oxygen oxidoreductase(decarboxylating) (rxn02303_c), EC 1.3.3.3
   O2 + 2 H+ + CoproporphyrinogenIII <=> 2 H2O + 2 CO2 + ProtoporphyrinogenIX  (cytosol)
   Genes: 1256211_._3_._peg_._1689

3. protoheme ferro-lyase (protoporphyrin-forming) (rxn00224_c), EC 4.99.1.1
   Protoporphyrin + Fe2+ <=> Heme + 2 H+  (cytosol)
   Genes: 1256211_._3_._peg_._1762

4. Protoporphyrinogen-IX:oxygen oxidoreductase (rxn02304_c), EC 1.3.3.4
   6 H2O + 2 Protoporphyrin => 3 O2 + 2 ProtoporphyrinogenIX  (cytosol)

5. Nicotinate-nucleotide:dimethylbenzimidazole phospho-D-ribosyltransferase (rxn02897_c), EC 2.4.2.21
   Nicotinate ribonucleotide + Dimethylbenzimidazole => H+ + Niacin + alpha-Ribazole 5'-phosphate  (cytosol)

6. alpha-ribazole 5-phosphate phosphatase (rxn03150_c), EC 3.1.3.73
   H2O + alpha-Ribazole 5'-phosphate => Phosphate + alpha-Ribazole  (cytosol)

7. Adenosylcobalamin 5'-phosphate synthase (rxn03538_c), EC 2.7.8.26
   alpha-Ribazole + Adenosylcobinamide-GDP => H+ + GMP + Calomide  (cytosol)

8. Uroporphyrinogen-III carboxy-lyase (rxn02288_c), EC 4.1.1.37
   4 CO2 + CoproporphyrinogenIII => 4 H+ + UroporphyrinogenIII  (cytosol)

9. S-Adenosyl-L-methionine:uroporphyrin-III C-methyltransferase (rxn02287_c), EC 2.1.1.107
   2 S-Adenosyl-L-methionine + UroporphyrinogenIII => 2 S-Adenosyl-homocysteine + H+ + Precorrin 2  (cytosol)

10. S-Adenosyl-L-methionine:uroporphyrin-III C-methyltransferase (rxn02774_c), EC 1.3.1.76
   NAD + Precorrin 2 => NADH + 2 H+ + Sirohydrochlorin  (cytosol)

11. S-Adenosyl-L-methionine:uroporphyrin-III C-methyltransferase (rxn02056_c), EC 4.99.1.4
   Sirohydrochlorin + Fe2+ => 2 H+ + Siroheme  (cytosol)

12. ATP:cobinamide Cobeta-adenosyltransferase (rxn05029_c), EC 2.5.1.17
   ATP + H+ + Cobinamide => Triphosphate + Adenosyl cobinamide  (cytosol)

13. Adenosyl cobinamide kinase (rxn03536_c), EC 2.7.1.156
   ATP + Adenosyl cobinamide => ADP + H+ + Adenosyl cobinamide phosphate  (cytosol)

14. Adenosyl cobinamide phosphate guanyltransferase (rxn03537_c), EC 2.7.7.62
   GTP + Adenosyl cobinamide phosphate => PPi + H+ + Adenosylcobinamide-GDP  (cytosol)